Probable phospholipid-transporting ATPase VD (gene ATP10D, UniProt Q9P241, HMDBP01239, locus 4p12); also called ATPase class V type 10D (part 15 of 22)

Organism: Homo sapiens

Associated metabolites
PA(20:2(11Z,14Z)/PGJ2); PA(20:2(11Z,14Z)/TXB2); PA(20:3(5Z,11Z,14Z)-O(8,9)/10:0); PA(20:3(5Z,11Z,14Z)-O(8,9)/12:0); PA(20:3(5Z,11Z,14Z)-O(8,9)/13:0); PA(20:3(5Z,11Z,14Z)-O(8,9)/14:0); PA(20:3(5Z,11Z,14Z)-O(8,9)/14:1(9Z)); PA(20:3(5Z,11Z,14Z)-O(8,9)/15:0); PA(20:3(5Z,11Z,14Z)-O(8,9)/16:0); PA(20:3(5Z,11Z,14Z)-O(8,9)/16:1(9Z)); PA(20:3(5Z,11Z,14Z)-O(8,9)/17:0); PA(20:3(5Z,11Z,14Z)-O(8,9)/18:0); PA(20:3(5Z,11Z,14Z)-O(8,9)/18:1(11Z)); PA(20:3(5Z,11Z,14Z)-O(8,9)/18:1(9Z)); PA(20:3(5Z,11Z,14Z)-O(8,9)/18:2(9Z,11Z)); PA(20:3(5Z,11Z,14Z)-O(8,9)/18:2(9Z,12Z)); PA(20:3(5Z,11Z,14Z)-O(8,9)/18:3(6Z,9Z,12Z)); PA(20:3(5Z,11Z,14Z)-O(8,9)/18:3(9Z,12Z,15Z)); PA(20:3(5Z,11Z,14Z)-O(8,9)/18:4(6Z,9Z,12Z,15Z)); PA(20:3(5Z,11Z,14Z)-O(8,9)/19:0); PA(20:3(5Z,11Z,14Z)-O(8,9)/19:2(10Z,13Z)); PA(20:3(5Z,11Z,14Z)-O(8,9)/20:0); PA(20:3(5Z,11Z,14Z)-O(8,9)/20:1(11Z)); PA(20:3(5Z,11Z,14Z)-O(8,9)/20:2(11Z,14Z)); PA(20:3(5Z,11Z,14Z)-O(8,9)/20:3(5Z,8Z,11Z)); PA(20:3(5Z,11Z,14Z)-O(8,9)/20:3(8Z,11Z,14Z)); PA(20:3(5Z,11Z,14Z)-O(8,9)/20:4(5Z,8Z,11Z,14Z)); PA(20:3(5Z,11Z,14Z)-O(8,9)/20:4(8Z,11Z,14Z,17Z)); PA(20:3(5Z,11Z,14Z)-O(8,9)/20:5(5Z,8Z,11Z,14Z,17Z)); PA(20:3(5Z,11Z,14Z)-O(8,9)/21:0); PA(20:3(5Z,11Z,14Z)-O(8,9)/22:0); PA(20:3(5Z,11Z,14Z)-O(8,9)/22:1(13Z)); PA(20:3(5Z,11Z,14Z)-O(8,9)/22:2(13Z,16Z)); PA(20:3(5Z,11Z,14Z)-O(8,9)/22:4(7Z,10Z,13Z,16Z)); PA(20:3(5Z,11Z,14Z)-O(8,9)/22:5(4Z,7Z,10Z,13Z,16Z)); PA(20:3(5Z,11Z,14Z)-O(8,9)/22:5(7Z,10Z,13Z,16Z,19Z)); PA(20:3(5Z,11Z,14Z)-O(8,9)/22:6(4Z,7Z,10Z,13Z,16Z,19Z)); PA(20:3(5Z,11Z,14Z)-O(8,9)/24:0); PA(20:3(5Z,11Z,14Z)-O(8,9)/24:1(15Z)); PA(20:3(5Z,11Z,14Z)-O(8,9)/2:0); PA(20:3(5Z,11Z,14Z)-O(8,9)/8:0); PA(20:3(5Z,11Z,14Z)-O(8,9)/a-13:0); PA(20:3(5Z,11Z,14Z)-O(8,9)/a-15:0); PA(20:3(5Z,11Z,14Z)-O(8,9)/a-17:0); PA(20:3(5Z,11Z,14Z)-O(8,9)/a-21:0); PA(20:3(5Z,11Z,14Z)-O(8,9)/a-25:0); PA(20:3(5Z,11Z,14Z)-O(8,9)/i-12:0); PA(20:3(5Z,11Z,14Z)-O(8,9)/i-13:0); PA(20:3(5Z,11Z,14Z)-O(8,9)/i-14:0); PA(20:3(5Z,11Z,14Z)-O(8,9)/i-15:0); PA(20:3(5Z,11Z,14Z)-O(8,9)/i-16:0); PA(20:3(5Z,11Z,14Z)-O(8,9)/i-17:0); PA(20:3(5Z,11Z,14Z)-O(8,9)/i-18:0); PA(20:3(5Z,11Z,14Z)-O(8,9)/i-19:0); PA(20:3(5Z,11Z,14Z)-O(8,9)/i-20:0); PA(20:3(5Z,11Z,14Z)-O(8,9)/i-21:0); PA(20:3(5Z,11Z,14Z)-O(8,9)/i-22:0); PA(20:3(5Z,11Z,14Z)-O(8,9)/i-24:0); PA(20:3(5Z,11Z,14Z)-O(8,9)/P-16:0); PA(20:3(5Z,8Z,11Z)-O(14R,15S)/10:0); PA(20:3(5Z,8Z,11Z)-O(14R,15S)/12:0); PA(20:3(5Z,8Z,11Z)-O(14R,15S)/13:0); PA(20:3(5Z,8Z,11Z)-O(14R,15S)/14:0); PA(20:3(5Z,8Z,11Z)-O(14R,15S)/14:1(9Z)); PA(20:3(5Z,8Z,11Z)-O(14R,15S)/15:0); PA(20:3(5Z,8Z,11Z)-O(14R,15S)/16:0); PA(20:3(5Z,8Z,11Z)-O(14R,15S)/16:1(9Z)); PA(20:3(5Z,8Z,11Z)-O(14R,15S)/17:0); PA(20:3(5Z,8Z,11Z)-O(14R,15S)/18:0); PA(20:3(5Z,8Z,11Z)-O(14R,15S)/18:1(11Z)); PA(20:3(5Z,8Z,11Z)-O(14R,15S)/18:1(9Z)); PA(20:3(5Z,8Z,11Z)-O(14R,15S)/18:2(9Z,11Z)); PA(20:3(5Z,8Z,11Z)-O(14R,15S)/18:2(9Z,12Z)); PA(20:3(5Z,8Z,11Z)-O(14R,15S)/18:3(6Z,9Z,12Z)); PA(20:3(5Z,8Z,11Z)-O(14R,15S)/18:3(9Z,12Z,15Z)); PA(20:3(5Z,8Z,11Z)-O(14R,15S)/18:4(6Z,9Z,12Z,15Z)); PA(20:3(5Z,8Z,11Z)-O(14R,15S)/19:0); PA(20:3(5Z,8Z,11Z)-O(14R,15S)/19:2(10Z,13Z)); PA(20:3(5Z,8Z,11Z)-O(14R,15S)/20:0); PA(20:3(5Z,8Z,11Z)-O(14R,15S)/20:1(11Z)); PA(20:3(5Z,8Z,11Z)-O(14R,15S)/20:2(11Z,14Z)); PA(20:3(5Z,8Z,11Z)-O(14R,15S)/20:3(5Z,8Z,11Z)); PA(20:3(5Z,8Z,11Z)-O(14R,15S)/20:3(8Z,11Z,14Z)); PA(20:3(5Z,8Z,11Z)-O(14R,15S)/20:4(5Z,8Z,11Z,14Z)); PA(20:3(5Z,8Z,11Z)-O(14R,15S)/20:4(8Z,11Z,14Z,17Z)); PA(20:3(5Z,8Z,11Z)-O(14R,15S)/20:5(5Z,8Z,11Z,14Z,17Z)); PA(20:3(5Z,8Z,11Z)-O(14R,15S)/21:0); PA(20:3(5Z,8Z,11Z)-O(14R,15S)/22:0); PA(20:3(5Z,8Z,11Z)-O(14R,15S)/22:1(13Z)); PA(20:3(5Z,8Z,11Z)-O(14R,15S)/22:2(13Z,16Z)); PA(20:3(5Z,8Z,11Z)-O(14R,15S)/22:4(7Z,10Z,13Z,16Z)); PA(20:3(5Z,8Z,11Z)-O(14R,15S)/22:5(4Z,7Z,10Z,13Z,16Z)); PA(20:3(5Z,8Z,11Z)-O(14R,15S)/22:5(7Z,10Z,13Z,16Z,19Z)); PA(20:3(5Z,8Z,11Z)-O(14R,15S)/22:6(4Z,7Z,10Z,13Z,16Z,19Z)); PA(20:3(5Z,8Z,11Z)-O(14R,15S)/24:0); PA(20:3(5Z,8Z,11Z)-O(14R,15S)/24:1(15Z)); PA(20:3(5Z,8Z,11Z)-O(14R,15S)/2:0); PA(20:3(5Z,8Z,11Z)-O(14R,15S)/8:0); PA(20:3(5Z,8Z,11Z)-O(14R,15S)/a-13:0); PA(20:3(5Z,8Z,11Z)-O(14R,15S)/a-15:0); PA(20:3(5Z,8Z,11Z)-O(14R,15S)/a-17:0); PA(20:3(5Z,8Z,11Z)-O(14R,15S)/a-21:0); PA(20:3(5Z,8Z,11Z)-O(14R,15S)/a-25:0); PA(20:3(5Z,8Z,11Z)-O(14R,15S)/i-12:0); PA(20:3(5Z,8Z,11Z)-O(14R,15S)/i-13:0); PA(20:3(5Z,8Z,11Z)-O(14R,15S)/i-14:0); PA(20:3(5Z,8Z,11Z)-O(14R,15S)/i-15:0); PA(20:3(5Z,8Z,11Z)-O(14R,15S)/i-16:0); PA(20:3(5Z,8Z,11Z)-O(14R,15S)/i-17:0); PA(20:3(5Z,8Z,11Z)-O(14R,15S)/i-18:0); PA(20:3(5Z,8Z,11Z)-O(14R,15S)/i-19:0); PA(20:3(5Z,8Z,11Z)-O(14R,15S)/i-20:0); PA(20:3(5Z,8Z,11Z)-O(14R,15S)/i-21:0); PA(20:3(5Z,8Z,11Z)-O(14R,15S)/i-22:0); PA(20:3(5Z,8Z,11Z)-O(14R,15S)/i-24:0); PA(20:3(5Z,8Z,11Z)-O(14R,15S)/P-16:0); PA(20:3(5Z,8Z,11Z)/14:0); PA(20:3(5Z,8Z,11Z)/14:1(9Z)); PA(20:3(5Z,8Z,11Z)/15:0); PA(20:3(5Z,8Z,11Z)/16:0); PA(20:3(5Z,8Z,11Z)/16:1(9Z)); PA(20:3(5Z,8Z,11Z)/18:0); PA(20:3(5Z,8Z,11Z)/18:1(11Z)); PA(20:3(5Z,8Z,11Z)/18:1(12Z)-2OH(9,10)); PA(20:3(5Z,8Z,11Z)/18:1(12Z)-O(9S,10R)); PA(20:3(5Z,8Z,11Z)/18:1(9Z)); PA(20:3(5Z,8Z,11Z)/18:1(9Z)-O(12,13)); PA(20:3(5Z,8Z,11Z)/18:2(10E,12Z)+=O(9)); PA(20:3(5Z,8Z,11Z)/18:2(9Z,11E)+=O(13)); PA(20:3(5Z,8Z,11Z)/18:2(9Z,12Z)); PA(20:3(5Z,8Z,11Z)/18:3(10,12,15)-OH(9)); PA(20:3(5Z,8Z,11Z)/18:3(6Z,9Z,12Z)); PA(20:3(5Z,8Z,11Z)/18:3(9,11,15)-OH(13)); PA(20:3(5Z,8Z,11Z)/18:3(9Z,12Z,15Z)); PA(20:3(5Z,8Z,11Z)/18:4(6Z,9Z,12Z,15Z)); PA(20:3(5Z,8Z,11Z)/20:0); PA(20:3(5Z,8Z,11Z)/20:1(11Z)); PA(20:3(5Z,8Z,11Z)/20:2(11Z,14Z)); PA(20:3(5Z,8Z,11Z)/20:3(5Z,11Z,14Z)-O(8,9)); PA(20:3(5Z,8Z,11Z)/20:3(5Z,8Z,11Z)); PA(20:3(5Z,8Z,11Z)/20:3(5Z,8Z,11Z)-O(14R,15S)); PA(20:3(5Z,8Z,11Z)/20:3(5Z,8Z,14Z)-O(11S,12R)); PA(20:3(5Z,8Z,11Z)/20:3(6,8,11)-OH(5)); PA(20:3(5Z,8Z,11Z)/20:3(8Z,11Z,14Z)); PA(20:3(5Z,8Z,11Z)/20:3(8Z,11Z,14Z)-2OH(5,6)); PA(20:3(5Z,8Z,11Z)/20:3(8Z,11Z,14Z)-O(5,6)); PA(20:3(5Z,8Z,11Z)/20:4(5E,8Z,12Z,14Z)-OH(11R)); PA(20:3(5Z,8Z,11Z)/20:4(5Z,7E,11Z,14Z)-OH(9)); PA(20:3(5Z,8Z,11Z)/20:4(5Z,8Z,10E,14Z)-OH(12S)); PA(20:3(5Z,8Z,11Z)/20:4(5Z,8Z,11Z,13E)+=O(15)); PA(20:3(5Z,8Z,11Z)/20:4(5Z,8Z,11Z,13E)-OH(15S)); PA(20:3(5Z,8Z,11Z)/20:4(5Z,8Z,11Z,14Z)); PA(20:3(5Z,8Z,11Z)/20:4(5Z,8Z,11Z,14Z)-OH(16R)); PA(20:3(5Z,8Z,11Z)/20:4(5Z,8Z,11Z,14Z)-OH(17)); PA(20:3(5Z,8Z,11Z)/20:4(5Z,8Z,11Z,14Z)-OH(18R)); PA(20:3(5Z,8Z,11Z)/20:4(5Z,8Z,11Z,14Z)-OH(19S)); PA(20:3(5Z,8Z,11Z)/20:4(5Z,8Z,11Z,14Z)-OH(20)); PA(20:3(5Z,8Z,11Z)/20:4(6E,8Z,11Z,13E)-2OH(5S,15S)); PA(20:3(5Z,8Z,11Z)/20:4(6E,8Z,11Z,14Z)+=O(5)); PA(20:3(5Z,8Z,11Z)/20:4(6E,8Z,11Z,14Z)-OH(5S)); PA(20:3(5Z,8Z,11Z)/20:4(6Z,8E,10E,14Z)-2OH(5S,12R)); PA(20:3(5Z,8Z,11Z)/20:4(7E,9E,11Z,13E)-3OH(5S,6R,15S)); PA(20:3(5Z,8Z,11Z)/20:4(8Z,11Z,14Z,17Z)); PA(20:3(5Z,8Z,11Z)/20:4(8Z,11Z,14Z,17Z)-2OH(5S,6R)); PA(20:3(5Z,8Z,11Z)/20:5(5Z,8Z,10E,14Z,17Z)-OH(12)); PA(20:3(5Z,8Z,11Z)/20:5(5Z,8Z,11Z,14Z,16E)-OH(18)); PA(20:3(5Z,8Z,11Z)/20:5(5Z,8Z,11Z,14Z,16E)-OH(18R)); PA(20:3(5Z,8Z,11Z)/20:5(5Z,8Z,11Z,14Z,17Z)); PA(20:3(5Z,8Z,11Z)/20:5(6E,8Z,11Z,14Z,17Z)-OH(5)); PA(20:3(5Z,8Z,11Z)/20:5(7Z,9Z,11E,13E,17Z)-3OH(5,6,15)); PA(20:3(5Z,8Z,11Z)/22:0); PA(20:3(5Z,8Z,11Z)/22:1(13Z)); PA(20:3(5Z,8Z,11Z)/22:2(13Z,16Z)); PA(20:3(5Z,8Z,11Z)/22:4(7Z,10Z,13Z,16Z)); PA(20:3(5Z,8Z,11Z)/22:5(4Z,7Z,10Z,13Z,16Z)); PA(20:3(5Z,8Z,11Z)/22:5(4Z,7Z,10Z,13Z,19Z)-O(16,17)); PA(20:3(5Z,8Z,11Z)/22:5(7Z,10Z,13Z,16Z,19Z)); PA(20:3(5Z,8Z,11Z)/22:6(4Z,7Z,10Z,12E,16Z,19Z)-OH(14)); PA(20:3(5Z,8Z,11Z)/22:6(4Z,7Z,10Z,13E,15E,19Z)-OH(17)); PA(20:3(5Z,8Z,11Z)/22:6(4Z,7Z,10Z,13Z,16Z,19Z)); PA(20:3(5Z,8Z,11Z)/22:6(4Z,7Z,11E,13Z,15E,19Z)-2OH(10S,17)); PA(20:3(5Z,8Z,11Z)/22:6(4Z,8Z,10Z,13Z,16Z,19Z)-OH(7)); PA(20:3(5Z,8Z,11Z)/22:6(5Z,7Z,10Z,13Z,16Z,19Z)-OH(4)); PA(20:3(5Z,8Z,11Z)/22:6(5Z,8E,10Z,13Z,15E,19Z)-2OH(7S, 17S)); PA(20:3(5Z,8Z,11Z)/24:0); PA(20:3(5Z,8Z,11Z)/24:1(15Z)); PA(20:3(5Z,8Z,11Z)/5-iso PGF2VI); PA(20:3(5Z,8Z,11Z)/6 keto-PGF1alpha); PA(20:3(5Z,8Z,11Z)/LTE4); PA(20:3(5Z,8Z,11Z)/PGD1); PA(20:3(5Z,8Z,11Z)/PGD2); PA(20:3(5Z,8Z,11Z)/PGE1); PA(20:3(5Z,8Z,11Z)/PGE2); PA(20:3(5Z,8Z,11Z)/PGF1alpha); PA(20:3(5Z,8Z,11Z)/PGF2alpha); PA(20:3(5Z,8Z,11Z)/PGJ2); PA(20:3(5Z,8Z,11Z)/TXB2); PA(20:3(5Z,8Z,14Z)-O(11S,12R)/10:0); PA(20:3(5Z,8Z,14Z)-O(11S,12R)/12:0); PA(20:3(5Z,8Z,14Z)-O(11S,12R)/13:0); PA(20:3(5Z,8Z,14Z)-O(11S,12R)/14:0); PA(20:3(5Z,8Z,14Z)-O(11S,12R)/14:1(9Z)); PA(20:3(5Z,8Z,14Z)-O(11S,12R)/15:0); PA(20:3(5Z,8Z,14Z)-O(11S,12R)/16:0); PA(20:3(5Z,8Z,14Z)-O(11S,12R)/16:1(9Z)); PA(20:3(5Z,8Z,14Z)-O(11S,12R)/17:0); PA(20:3(5Z,8Z,14Z)-O(11S,12R)/18:0); PA(20:3(5Z,8Z,14Z)-O(11S,12R)/18:1(11Z)); PA(20:3(5Z,8Z,14Z)-O(11S,12R)/18:1(9Z)); PA(20:3(5Z,8Z,14Z)-O(11S,12R)/18:2(9Z,11Z)); PA(20:3(5Z,8Z,14Z)-O(11S,12R)/18:2(9Z,12Z)); PA(20:3(5Z,8Z,14Z)-O(11S,12R)/18:3(6Z,9Z,12Z)); PA(20:3(5Z,8Z,14Z)-O(11S,12R)/18:3(9Z,12Z,15Z)); PA(20:3(5Z,8Z,14Z)-O(11S,12R)/18:4(6Z,9Z,12Z,15Z)); PA(20:3(5Z,8Z,14Z)-O(11S,12R)/19:0); PA(20:3(5Z,8Z,14Z)-O(11S,12R)/19:2(10Z,13Z)); PA(20:3(5Z,8Z,14Z)-O(11S,12R)/20:0); PA(20:3(5Z,8Z,14Z)-O(11S,12R)/20:1(11Z)); PA(20:3(5Z,8Z,14Z)-O(11S,12R)/20:2(11Z,14Z)); PA(20:3(5Z,8Z,14Z)-O(11S,12R)/20:3(5Z,8Z,11Z)); PA(20:3(5Z,8Z,14Z)-O(11S,12R)/20:3(8Z,11Z,14Z)); PA(20:3(5Z,8Z,14Z)-O(11S,12R)/20:4(5Z,8Z,11Z,14Z)); PA(20:3(5Z,8Z,14Z)-O(11S,12R)/20:4(8Z,11Z,14Z,17Z)); PA(20:3(5Z,8Z,14Z)-O(11S,12R)/20:5(5Z,8Z,11Z,14Z,17Z)); PA(20:3(5Z,8Z,14Z)-O(11S,12R)/21:0); PA(20:3(5Z,8Z,14Z)-O(11S,12R)/22:0); PA(20:3(5Z,8Z,14Z)-O(11S,12R)/22:1(13Z)); PA(20:3(5Z,8Z,14Z)-O(11S,12R)/22:2(13Z,16Z)); PA(20:3(5Z,8Z,14Z)-O(11S,12R)/22:4(7Z,10Z,13Z,16Z)); PA(20:3(5Z,8Z,14Z)-O(11S,12R)/22:5(4Z,7Z,10Z,13Z,16Z)); PA(20:3(5Z,8Z,14Z)-O(11S,12R)/22:5(7Z,10Z,13Z,16Z,19Z)); PA(20:3(5Z,8Z,14Z)-O(11S,12R)/22:6(4Z,7Z,10Z,13Z,16Z,19Z)); PA(20:3(5Z,8Z,14Z)-O(11S,12R)/24:0); PA(20:3(5Z,8Z,14Z)-O(11S,12R)/24:1(15Z)); PA(20:3(5Z,8Z,14Z)-O(11S,12R)/2:0); PA(20:3(5Z,8Z,14Z)-O(11S,12R)/8:0); PA(20:3(5Z,8Z,14Z)-O(11S,12R)/a-13:0); PA(20:3(5Z,8Z,14Z)-O(11S,12R)/a-15:0); PA(20:3(5Z,8Z,14Z)-O(11S,12R)/a-17:0); PA(20:3(5Z,8Z,14Z)-O(11S,12R)/a-21:0); PA(20:3(5Z,8Z,14Z)-O(11S,12R)/a-25:0); PA(20:3(5Z,8Z,14Z)-O(11S,12R)/i-12:0); PA(20:3(5Z,8Z,14Z)-O(11S,12R)/i-13:0); PA(20:3(5Z,8Z,14Z)-O(11S,12R)/i-14:0); PA(20:3(5Z,8Z,14Z)-O(11S,12R)/i-15:0); PA(20:3(5Z,8Z,14Z)-O(11S,12R)/i-16:0); PA(20:3(5Z,8Z,14Z)-O(11S,12R)/i-17:0); PA(20:3(5Z,8Z,14Z)-O(11S,12R)/i-18:0); PA(20:3(5Z,8Z,14Z)-O(11S,12R)/i-19:0); PA(20:3(5Z,8Z,14Z)-O(11S,12R)/i-20:0); PA(20:3(5Z,8Z,14Z)-O(11S,12R)/i-21:0); PA(20:3(5Z,8Z,14Z)-O(11S,12R)/i-22:0); PA(20:3(5Z,8Z,14Z)-O(11S,12R)/i-24:0); PA(20:3(5Z,8Z,14Z)-O(11S,12R)/P-16:0); PA(20:3(6,8,11)-OH(5)/10:0); PA(20:3(6,8,11)-OH(5)/12:0); PA(20:3(6,8,11)-OH(5)/13:0); PA(20:3(6,8,11)-OH(5)/14:0); PA(20:3(6,8,11)-OH(5)/14:1(9Z)); PA(20:3(6,8,11)-OH(5)/15:0); PA(20:3(6,8,11)-OH(5)/16:0); PA(20:3(6,8,11)-OH(5)/16:1(9Z)); PA(20:3(6,8,11)-OH(5)/17:0); PA(20:3(6,8,11)-OH(5)/18:0); PA(20:3(6,8,11)-OH(5)/18:1(11Z)); PA(20:3(6,8,11)-OH(5)/18:1(9Z)); PA(20:3(6,8,11)-OH(5)/18:2(9Z,11Z)); PA(20:3(6,8,11)-OH(5)/18:2(9Z,12Z)); PA(20:3(6,8,11)-OH(5)/18:3(6Z,9Z,12Z)); PA(20:3(6,8,11)-OH(5)/18:3(9Z,12Z,15Z)); PA(20:3(6,8,11)-OH(5)/18:4(6Z,9Z,12Z,15Z)); PA(20:3(6,8,11)-OH(5)/19:0); PA(20:3(6,8,11)-OH(5)/19:2(10Z,13Z)); PA(20:3(6,8,11)-OH(5)/20:0); PA(20:3(6,8,11)-OH(5)/20:1(11Z)); PA(20:3(6,8,11)-OH(5)/20:2(11Z,14Z)); PA(20:3(6,8,11)-OH(5)/20:3(5Z,8Z,11Z)); PA(20:3(6,8,11)-OH(5)/20:3(8Z,11Z,14Z)); PA(20:3(6,8,11)-OH(5)/20:4(5Z,8Z,11Z,14Z)); PA(20:3(6,8,11)-OH(5)/20:4(8Z,11Z,14Z,17Z)); PA(20:3(6,8,11)-OH(5)/20:5(5Z,8Z,11Z,14Z,17Z)); PA(20:3(6,8,11)-OH(5)/21:0); PA(20:3(6,8,11)-OH(5)/22:0); PA(20:3(6,8,11)-OH(5)/22:1(13Z)); PA(20:3(6,8,11)-OH(5)/22:2(13Z,16Z)); PA(20:3(6,8,11)-OH(5)/22:4(7Z,10Z,13Z,16Z)); PA(20:3(6,8,11)-OH(5)/22:5(4Z,7Z,10Z,13Z,16Z)); PA(20:3(6,8,11)-OH(5)/22:5(7Z,10Z,13Z,16Z,19Z)); PA(20:3(6,8,11)-OH(5)/22:6(4Z,7Z,10Z,13Z,16Z,19Z)); PA(20:3(6,8,11)-OH(5)/24:0); PA(20:3(6,8,11)-OH(5)/24:1(15Z)); PA(20:3(6,8,11)-OH(5)/2:0); PA(20:3(6,8,11)-OH(5)/8:0); PA(20:3(6,8,11)-OH(5)/a-13:0); PA(20:3(6,8,11)-OH(5)/a-15:0); PA(20:3(6,8,11)-OH(5)/a-17:0); PA(20:3(6,8,11)-OH(5)/a-21:0); PA(20:3(6,8,11)-OH(5)/a-25:0); PA(20:3(6,8,11)-OH(5)/i-12:0); PA(20:3(6,8,11)-OH(5)/i-13:0); PA(20:3(6,8,11)-OH(5)/i-14:0); PA(20:3(6,8,11)-OH(5)/i-15:0); PA(20:3(6,8,11)-OH(5)/i-16:0); PA(20:3(6,8,11)-OH(5)/i-17:0); PA(20:3(6,8,11)-OH(5)/i-18:0); PA(20:3(6,8,11)-OH(5)/i-19:0); PA(20:3(6,8,11)-OH(5)/i-20:0); PA(20:3(6,8,11)-OH(5)/i-21:0); PA(20:3(6,8,11)-OH(5)/i-22:0); PA(20:3(6,8,11)-OH(5)/i-24:0); PA(20:3(6,8,11)-OH(5)/P-16:0); PA(20:3(8Z,11Z,14Z)-2OH(5,6)/10:0); PA(20:3(8Z,11Z,14Z)-2OH(5,6)/12:0); PA(20:3(8Z,11Z,14Z)-2OH(5,6)/13:0); PA(20:3(8Z,11Z,14Z)-2OH(5,6)/14:0); PA(20:3(8Z,11Z,14Z)-2OH(5,6)/14:1(9Z)); PA(20:3(8Z,11Z,14Z)-2OH(5,6)/15:0); PA(20:3(8Z,11Z,14Z)-2OH(5,6)/16:0); PA(20:3(8Z,11Z,14Z)-2OH(5,6)/16:1(9Z)); PA(20:3(8Z,11Z,14Z)-2OH(5,6)/17:0); PA(20:3(8Z,11Z,14Z)-2OH(5,6)/18:0); PA(20:3(8Z,11Z,14Z)-2OH(5,6)/18:1(11Z)); PA(20:3(8Z,11Z,14Z)-2OH(5,6)/18:1(9Z)); PA(20:3(8Z,11Z,14Z)-2OH(5,6)/18:2(9Z,11Z)); PA(20:3(8Z,11Z,14Z)-2OH(5,6)/18:2(9Z,12Z)); PA(20:3(8Z,11Z,14Z)-2OH(5,6)/18:3(6Z,9Z,12Z)); PA(20:3(8Z,11Z,14Z)-2OH(5,6)/18:3(9Z,12Z,15Z)); PA(20:3(8Z,11Z,14Z)-2OH(5,6)/18:4(6Z,9Z,12Z,15Z)); PA(20:3(8Z,11Z,14Z)-2OH(5,6)/19:0); PA(20:3(8Z,11Z,14Z)-2OH(5,6)/19:2(10Z,13Z)); PA(20:3(8Z,11Z,14Z)-2OH(5,6)/20:0); PA(20:3(8Z,11Z,14Z)-2OH(5,6)/20:1(11Z)); PA(20:3(8Z,11Z,14Z)-2OH(5,6)/20:2(11Z,14Z)); PA(20:3(8Z,11Z,14Z)-2OH(5,6)/20:3(5Z,8Z,11Z)); PA(20:3(8Z,11Z,14Z)-2OH(5,6)/20:3(8Z,11Z,14Z)); PA(20:3(8Z,11Z,14Z)-2OH(5,6)/20:4(5Z,8Z,11Z,14Z)); PA(20:3(8Z,11Z,14Z)-2OH(5,6)/20:4(8Z,11Z,14Z,17Z)); PA(20:3(8Z,11Z,14Z)-2OH(5,6)/20:5(5Z,8Z,11Z,14Z,17Z)); PA(20:3(8Z,11Z,14Z)-2OH(5,6)/21:0); PA(20:3(8Z,11Z,14Z)-2OH(5,6)/22:0); PA(20:3(8Z,11Z,14Z)-2OH(5,6)/22:1(13Z)); PA(20:3(8Z,11Z,14Z)-2OH(5,6)/22:2(13Z,16Z)); PA(20:3(8Z,11Z,14Z)-2OH(5,6)/22:4(7Z,10Z,13Z,16Z)); PA(20:3(8Z,11Z,14Z)-2OH(5,6)/22:5(4Z,7Z,10Z,13Z,16Z)); PA(20:3(8Z,11Z,14Z)-2OH(5,6)/22:5(7Z,10Z,13Z,16Z,19Z)); PA(20:3(8Z,11Z,14Z)-2OH(5,6)/22:6(4Z,7Z,10Z,13Z,16Z,19Z)); PA(20:3(8Z,11Z,14Z)-2OH(5,6)/24:0); PA(20:3(8Z,11Z,14Z)-2OH(5,6)/24:1(15Z)); PA(20:3(8Z,11Z,14Z)-2OH(5,6)/2:0); PA(20:3(8Z,11Z,14Z)-2OH(5,6)/8:0); PA(20:3(8Z,11Z,14Z)-2OH(5,6)/a-13:0); PA(20:3(8Z,11Z,14Z)-2OH(5,6)/a-15:0); PA(20:3(8Z,11Z,14Z)-2OH(5,6)/a-17:0); PA(20:3(8Z,11Z,14Z)-2OH(5,6)/a-21:0); PA(20:3(8Z,11Z,14Z)-2OH(5,6)/a-25:0); PA(20:3(8Z,11Z,14Z)-2OH(5,6)/i-12:0); PA(20:3(8Z,11Z,14Z)-2OH(5,6)/i-13:0); PA(20:3(8Z,11Z,14Z)-2OH(5,6)/i-14:0); PA(20:3(8Z,11Z,14Z)-2OH(5,6)/i-15:0); PA(20:3(8Z,11Z,14Z)-2OH(5,6)/i-16:0); PA(20:3(8Z,11Z,14Z)-2OH(5,6)/i-17:0); PA(20:3(8Z,11Z,14Z)-2OH(5,6)/i-18:0); PA(20:3(8Z,11Z,14Z)-2OH(5,6)/i-19:0); PA(20:3(8Z,11Z,14Z)-2OH(5,6)/i-20:0); PA(20:3(8Z,11Z,14Z)-2OH(5,6)/i-21:0); PA(20:3(8Z,11Z,14Z)-2OH(5,6)/i-22:0); PA(20:3(8Z,11Z,14Z)-2OH(5,6)/i-24:0); PA(20:3(8Z,11Z,14Z)-2OH(5,6)/P-16:0); PA(20:3(8Z,11Z,14Z)-O(5,6)/10:0); PA(20:3(8Z,11Z,14Z)-O(5,6)/12:0); PA(20:3(8Z,11Z,14Z)-O(5,6)/13:0); PA(20:3(8Z,11Z,14Z)-O(5,6)/14:0); PA(20:3(8Z,11Z,14Z)-O(5,6)/14:1(9Z)); PA(20:3(8Z,11Z,14Z)-O(5,6)/15:0); PA(20:3(8Z,11Z,14Z)-O(5,6)/16:0); PA(20:3(8Z,11Z,14Z)-O(5,6)/16:1(9Z)); PA(20:3(8Z,11Z,14Z)-O(5,6)/17:0); PA(20:3(8Z,11Z,14Z)-O(5,6)/18:0); PA(20:3(8Z,11Z,14Z)-O(5,6)/18:1(11Z)); PA(20:3(8Z,11Z,14Z)-O(5,6)/18:1(9Z)); PA(20:3(8Z,11Z,14Z)-O(5,6)/18:2(9Z,11Z)); PA(20:3(8Z,11Z,14Z)-O(5,6)/18:2(9Z,12Z)); PA(20:3(8Z,11Z,14Z)-O(5,6)/18:3(6Z,9Z,12Z)); PA(20:3(8Z,11Z,14Z)-O(5,6)/18:3(9Z,12Z,15Z)); PA(20:3(8Z,11Z,14Z)-O(5,6)/18:4(6Z,9Z,12Z,15Z)); PA(20:3(8Z,11Z,14Z)-O(5,6)/19:0); PA(20:3(8Z,11Z,14Z)-O(5,6)/19:2(10Z,13Z)); PA(20:3(8Z,11Z,14Z)-O(5,6)/20:0); PA(20:3(8Z,11Z,14Z)-O(5,6)/20:1(11Z)); PA(20:3(8Z,11Z,14Z)-O(5,6)/20:2(11Z,14Z)); PA(20:3(8Z,11Z,14Z)-O(5,6)/20:3(5Z,8Z,11Z)); PA(20:3(8Z,11Z,14Z)-O(5,6)/20:3(8Z,11Z,14Z)); PA(20:3(8Z,11Z,14Z)-O(5,6)/20:4(5Z,8Z,11Z,14Z)); PA(20:3(8Z,11Z,14Z)-O(5,6)/20:4(8Z,11Z,14Z,17Z)); PA(20:3(8Z,11Z,14Z)-O(5,6)/20:5(5Z,8Z,11Z,14Z,17Z)); PA(20:3(8Z,11Z,14Z)-O(5,6)/21:0); PA(20:3(8Z,11Z,14Z)-O(5,6)/22:0); PA(20:3(8Z,11Z,14Z)-O(5,6)/22:1(13Z)); PA(20:3(8Z,11Z,14Z)-O(5,6)/22:2(13Z,16Z)); PA(20:3(8Z,11Z,14Z)-O(5,6)/22:4(7Z,10Z,13Z,16Z)); PA(20:3(8Z,11Z,14Z)-O(5,6)/22:5(4Z,7Z,10Z,13Z,16Z)); PA(20:3(8Z,11Z,14Z)-O(5,6)/22:5(7Z,10Z,13Z,16Z,19Z)); PA(20:3(8Z,11Z,14Z)-O(5,6)/22:6(4Z,7Z,10Z,13Z,16Z,19Z)); PA(20:3(8Z,11Z,14Z)-O(5,6)/24:0); PA(20:3(8Z,11Z,14Z)-O(5,6)/24:1(15Z)); PA(20:3(8Z,11Z,14Z)-O(5,6)/2:0); PA(20:3(8Z,11Z,14Z)-O(5,6)/8:0); PA(20:3(8Z,11Z,14Z)-O(5,6)/a-13:0); PA(20:3(8Z,11Z,14Z)-O(5,6)/a-15:0); PA(20:3(8Z,11Z,14Z)-O(5,6)/a-17:0); PA(20:3(8Z,11Z,14Z)-O(5,6)/a-21:0); PA(20:3(8Z,11Z,14Z)-O(5,6)/a-25:0); PA(20:3(8Z,11Z,14Z)-O(5,6)/i-12:0); PA(20:3(8Z,11Z,14Z)-O(5,6)/i-13:0); PA(20:3(8Z,11Z,14Z)-O(5,6)/i-14:0); PA(20:3(8Z,11Z,14Z)-O(5,6)/i-15:0); PA(20:3(8Z,11Z,14Z)-O(5,6)/i-16:0); PA(20:3(8Z,11Z,14Z)-O(5,6)/i-17:0); PA(20:3(8Z,11Z,14Z)-O(5,6)/i-18:0); PA(20:3(8Z,11Z,14Z)-O(5,6)/i-19:0); PA(20:3(8Z,11Z,14Z)-O(5,6)/i-20:0); PA(20:3(8Z,11Z,14Z)-O(5,6)/i-21:0); PA(20:3(8Z,11Z,14Z)-O(5,6)/i-22:0); PA(20:3(8Z,11Z,14Z)-O(5,6)/i-24:0); PA(20:3(8Z,11Z,14Z)-O(5,6)/P-16:0); PA(20:3(8Z,11Z,14Z)/14:0); PA(20:3(8Z,11Z,14Z)/14:1(9Z)); PA(20:3(8Z,11Z,14Z)/15:0); PA(20:3(8Z,11Z,14Z)/16:0); PA(20:3(8Z,11Z,14Z)/16:1(9Z)); PA(20:3(8Z,11Z,14Z)/18:0); PA(20:3(8Z,11Z,14Z)/18:1(11Z)); PA(20:3(8Z,11Z,14Z)/18:1(12Z)-2OH(9,10)); PA(20:3(8Z,11Z,14Z)/18:1(12Z)-O(9S,10R)); PA(20:3(8Z,11Z,14Z)/18:1(9Z)); PA(20:3(8Z,11Z,14Z)/18:1(9Z)-O(12,13)); PA(20:3(8Z,11Z,14Z)/18:2(10E,12Z)+=O(9)); PA(20:3(8Z,11Z,14Z)/18:2(9Z,11E)+=O(13)); PA(20:3(8Z,11Z,14Z)/18:2(9Z,12Z)); PA(20:3(8Z,11Z,14Z)/18:3(10,12,15)-OH(9)); PA(20:3(8Z,11Z,14Z)/18:3(6Z,9Z,12Z)); PA(20:3(8Z,11Z,14Z)/18:3(9,11,15)-OH(13)); PA(20:3(8Z,11Z,14Z)/18:3(9Z,12Z,15Z)); PA(20:3(8Z,11Z,14Z)/18:4(6Z,9Z,12Z,15Z)); PA(20:3(8Z,11Z,14Z)/20:0); PA(20:3(8Z,11Z,14Z)/20:1(11Z)); PA(20:3(8Z,11Z,14Z)/20:2(11Z,14Z)); PA(20:3(8Z,11Z,14Z)/20:3(5Z,11Z,14Z)-O(8,9)); PA(20:3(8Z,11Z,14Z)/20:3(5Z,8Z,11Z)); PA(20:3(8Z,11Z,14Z)/20:3(5Z,8Z,11Z)-O(14R,15S)); PA(20:3(8Z,11Z,14Z)/20:3(5Z,8Z,14Z)-O(11S,12R)); PA(20:3(8Z,11Z,14Z)/20:3(6,8,11)-OH(5)); PA(20:3(8Z,11Z,14Z)/20:3(8Z,11Z,14Z)); PA(20:3(8Z,11Z,14Z)/20:3(8Z,11Z,14Z)-2OH(5,6)); PA(20:3(8Z,11Z,14Z)/20:3(8Z,11Z,14Z)-O(5,6)); PA(20:3(8Z,11Z,14Z)/20:4(5E,8Z,12Z,14Z)-OH(11R)); PA(20:3(8Z,11Z,14Z)/20:4(5Z,7E,11Z,14Z)-OH(9)); PA(20:3(8Z,11Z,14Z)/20:4(5Z,8Z,10E,14Z)-OH(12S)); PA(20:3(8Z,11Z,14Z)/20:4(5Z,8Z,11Z,13E)+=O(15)); PA(20:3(8Z,11Z,14Z)/20:4(5Z,8Z,11Z,13E)-OH(15S)); PA(20:3(8Z,11Z,14Z)/20:4(5Z,8Z,11Z,14Z)); PA(20:3(8Z,11Z,14Z)/20:4(5Z,8Z,11Z,14Z)-OH(16R)); PA(20:3(8Z,11Z,14Z)/20:4(5Z,8Z,11Z,14Z)-OH(17)); PA(20:3(8Z,11Z,14Z)/20:4(5Z,8Z,11Z,14Z)-OH(18R)); PA(20:3(8Z,11Z,14Z)/20:4(5Z,8Z,11Z,14Z)-OH(19S)); PA(20:3(8Z,11Z,14Z)/20:4(5Z,8Z,11Z,14Z)-OH(20)); PA(20:3(8Z,11Z,14Z)/20:4(6E,8Z,11Z,13E)-2OH(5S,15S)); PA(20:3(8Z,11Z,14Z)/20:4(6E,8Z,11Z,14Z)+=O(5)); PA(20:3(8Z,11Z,14Z)/20:4(6E,8Z,11Z,14Z)-OH(5S)); PA(20:3(8Z,11Z,14Z)/20:4(6Z,8E,10E,14Z)-2OH(5S,12R)); PA(20:3(8Z,11Z,14Z)/20:4(7E,9E,11Z,13E)-3OH(5S,6R,15S)); PA(20:3(8Z,11Z,14Z)/20:4(8Z,11Z,14Z,17Z)); PA(20:3(8Z,11Z,14Z)/20:4(8Z,11Z,14Z,17Z)-2OH(5S,6R)); PA(20:3(8Z,11Z,14Z)/20:5(5Z,8Z,10E,14Z,17Z)-OH(12)); PA(20:3(8Z,11Z,14Z)/20:5(5Z,8Z,11Z,14Z,16E)-OH(18)); PA(20:3(8Z,11Z,14Z)/20:5(5Z,8Z,11Z,14Z,16E)-OH(18R)); PA(20:3(8Z,11Z,14Z)/20:5(5Z,8Z,11Z,14Z,17Z)); PA(20:3(8Z,11Z,14Z)/20:5(6E,8Z,11Z,14Z,17Z)-OH(5)); PA(20:3(8Z,11Z,14Z)/20:5(7Z,9Z,11E,13E,17Z)-3OH(5,6,15)); PA(20:3(8Z,11Z,14Z)/22:0); PA(20:3(8Z,11Z,14Z)/22:1(13Z)); PA(20:3(8Z,11Z,14Z)/22:2(13Z,16Z)); PA(20:3(8Z,11Z,14Z)/22:4(7Z,10Z,13Z,16Z)); PA(20:3(8Z,11Z,14Z)/22:5(4Z,7Z,10Z,13Z,16Z)); PA(20:3(8Z,11Z,14Z)/22:5(4Z,7Z,10Z,13Z,19Z)-O(16,17)); PA(20:3(8Z,11Z,14Z)/22:5(7Z,10Z,13Z,16Z,19Z)); PA(20:3(8Z,11Z,14Z)/22:6(4Z,7Z,10Z,12E,16Z,19Z)-OH(14)); PA(20:3(8Z,11Z,14Z)/22:6(4Z,7Z,10Z,13E,15E,19Z)-OH(17)); PA(20:3(8Z,11Z,14Z)/22:6(4Z,7Z,10Z,13Z,16Z,19Z)); PA(20:3(8Z,11Z,14Z)/22:6(4Z,7Z,11E,13Z,15E,19Z)-2OH(10S,17)); PA(20:3(8Z,11Z,14Z)/22:6(4Z,8Z,10Z,13Z,16Z,19Z)-OH(7)); PA(20:3(8Z,11Z,14Z)/22:6(5Z,7Z,10Z,13Z,16Z,19Z)-OH(4)); PA(20:3(8Z,11Z,14Z)/22:6(5Z,8E,10Z,13Z,15E,19Z)-2OH(7S, 17S)); PA(20:3(8Z,11Z,14Z)/24:0); PA(20:3(8Z,11Z,14Z)/24:1(15Z)); PA(20:3(8Z,11Z,14Z)/5-iso PGF2VI); PA(20:3(8Z,11Z,14Z)/6 keto-PGF1alpha); PA(20:3(8Z,11Z,14Z)/LTE4); PA(20:3(8Z,11Z,14Z)/PGD1); PA(20:3(8Z,11Z,14Z)/PGD2); PA(20:3(8Z,11Z,14Z)/PGE1); PA(20:3(8Z,11Z,14Z)/PGE2); PA(20:3(8Z,11Z,14Z)/PGF1alpha); PA(20:3(8Z,11Z,14Z)/PGF2alpha); PA(20:3(8Z,11Z,14Z)/PGJ2); PA(20:3(8Z,11Z,14Z)/TXB2); PA(20:4(5E,8Z,12Z,14Z)-OH(11R)/10:0); PA(20:4(5E,8Z,12Z,14Z)-OH(11R)/12:0); PA(20:4(5E,8Z,12Z,14Z)-OH(11R)/13:0); PA(20:4(5E,8Z,12Z,14Z)-OH(11R)/14:0); PA(20:4(5E,8Z,12Z,14Z)-OH(11R)/14:1(9Z)); PA(20:4(5E,8Z,12Z,14Z)-OH(11R)/15:0); PA(20:4(5E,8Z,12Z,14Z)-OH(11R)/16:0); PA(20:4(5E,8Z,12Z,14Z)-OH(11R)/16:1(9Z)); PA(20:4(5E,8Z,12Z,14Z)-OH(11R)/17:0); PA(20:4(5E,8Z,12Z,14Z)-OH(11R)/18:0); PA(20:4(5E,8Z,12Z,14Z)-OH(11R)/18:1(11Z)); PA(20:4(5E,8Z,12Z,14Z)-OH(11R)/18:1(9Z)); PA(20:4(5E,8Z,12Z,14Z)-OH(11R)/18:2(9Z,11Z)); PA(20:4(5E,8Z,12Z,14Z)-OH(11R)/18:2(9Z,12Z)); PA(20:4(5E,8Z,12Z,14Z)-OH(11R)/18:3(6Z,9Z,12Z)); PA(20:4(5E,8Z,12Z,14Z)-OH(11R)/18:3(9Z,12Z,15Z)); PA(20:4(5E,8Z,12Z,14Z)-OH(11R)/18:4(6Z,9Z,12Z,15Z)); PA(20:4(5E,8Z,12Z,14Z)-OH(11R)/19:0); PA(20:4(5E,8Z,12Z,14Z)-OH(11R)/19:2(10Z,13Z)); PA(20:4(5E,8Z,12Z,14Z)-OH(11R)/20:0); PA(20:4(5E,8Z,12Z,14Z)-OH(11R)/20:1(11Z)); PA(20:4(5E,8Z,12Z,14Z)-OH(11R)/20:2(11Z,14Z)); PA(20:4(5E,8Z,12Z,14Z)-OH(11R)/20:3(5Z,8Z,11Z)); PA(20:4(5E,8Z,12Z,14Z)-OH(11R)/20:3(8Z,11Z,14Z)); PA(20:4(5E,8Z,12Z,14Z)-OH(11R)/20:4(5Z,8Z,11Z,14Z)); PA(20:4(5E,8Z,12Z,14Z)-OH(11R)/20:4(8Z,11Z,14Z,17Z)); PA(20:4(5E,8Z,12Z,14Z)-OH(11R)/20:5(5Z,8Z,11Z,14Z,17Z)); PA(20:4(5E,8Z,12Z,14Z)-OH(11R)/21:0); PA(20:4(5E,8Z,12Z,14Z)-OH(11R)/22:0); PA(20:4(5E,8Z,12Z,14Z)-OH(11R)/22:1(13Z)); PA(20:4(5E,8Z,12Z,14Z)-OH(11R)/22:2(13Z,16Z)); PA(20:4(5E,8Z,12Z,14Z)-OH(11R)/22:4(7Z,10Z,13Z,16Z)); PA(20:4(5E,8Z,12Z,14Z)-OH(11R)/22:5(4Z,7Z,10Z,13Z,16Z)); PA(20:4(5E,8Z,12Z,14Z)-OH(11R)/22:5(7Z,10Z,13Z,16Z,19Z)); PA(20:4(5E,8Z,12Z,14Z)-OH(11R)/22:6(4Z,7Z,10Z,13Z,16Z,19Z)); PA(20:4(5E,8Z,12Z,14Z)-OH(11R)/24:0); PA(20:4(5E,8Z,12Z,14Z)-OH(11R)/24:1(15Z)); PA(20:4(5E,8Z,12Z,14Z)-OH(11R)/2:0); PA(20:4(5E,8Z,12Z,14Z)-OH(11R)/8:0); PA(20:4(5E,8Z,12Z,14Z)-OH(11R)/a-13:0); PA(20:4(5E,8Z,12Z,14Z)-OH(11R)/a-15:0); PA(20:4(5E,8Z,12Z,14Z)-OH(11R)/a-17:0); PA(20:4(5E,8Z,12Z,14Z)-OH(11R)/a-21:0); PA(20:4(5E,8Z,12Z,14Z)-OH(11R)/a-25:0); PA(20:4(5E,8Z,12Z,14Z)-OH(11R)/i-12:0); PA(20:4(5E,8Z,12Z,14Z)-OH(11R)/i-13:0); PA(20:4(5E,8Z,12Z,14Z)-OH(11R)/i-14:0); PA(20:4(5E,8Z,12Z,14Z)-OH(11R)/i-15:0); PA(20:4(5E,8Z,12Z,14Z)-OH(11R)/i-16:0); PA(20:4(5E,8Z,12Z,14Z)-OH(11R)/i-17:0); PA(20:4(5E,8Z,12Z,14Z)-OH(11R)/i-18:0); PA(20:4(5E,8Z,12Z,14Z)-OH(11R)/i-19:0); PA(20:4(5E,8Z,12Z,14Z)-OH(11R)/i-20:0); PA(20:4(5E,8Z,12Z,14Z)-OH(11R)/i-21:0)